One subsystem of Arnold2014_fum2_Cold_Loopless_100220 (HAHerrmann/FluxSamplingCol0Fum2), a genome-scale metabolic model of Arabidopsis thaliana: 3 reactions and 11 genes.

- NAD+ + Malate → Oxaloacetate + NADH in the cytosol. Mal dehydrogenase (EC 1.1.1.37), encoded by c-NAD-MDH2 [AT5G43330] or c-NAD-MDH3 [AT5G56720] or PMDH1 [AT2G22780] or PMDH2 [AT5G09660]. Closed in the default model.
- Oxaloacetate + ATP → ADP + CO2, carbon dioxide + Phosphoenolpyruvate in the cytosol. PEP carboxylase (EC 4.1.1.49), encoded by PCK2 [AT5G65690] or PCK1 [AT4G37870]. Closed in the default model.
- Oxaloacetate + Orthophosphate ⇌ Phosphoenolpyruvate + Bicarbonate in the cytosol. PEP carboxylase (EC 4.1.1.31), encoded by 4*(PPC1 [AT1G53310] or PPC2 [AT2G42600] or PPC3 [AT3G14940] or PPC4 [AT1G68750]).

Genes: c-NAD-MDH2, c-NAD-MDH3, PMDH1, PMDH2, PCK2, PCK1, 4*, PPC1, PPC2, PPC3, PPC4

Subsystem: gluconeogenesis